AGORA 1.03 Geobacillus vulcani PSS1: Biotin metabolism
Organism: Geobacillus vulcani PSS1
6 reactions and 8 genes.

reaction | equation | compartment | EC | gene rule | PMID
8-amino-7-oxononanoate synthase | L-alanine + H+ + Pimeloyl-CoA ⇌ 8-Amino-7-oxononanoate + CO2 + CoA | cytosol | 2.3.1.47 | g.241237.CDS.2221 | -
adenosylmethionine-8-amino-7-oxononanoate transaminase | 8-Amino-7-oxononanoate + S-Adenosyl-L-methionine ⇌ S-Adenosyl-4-methylthio-2-oxobutanoate + 7,8-Diaminononanoate | cytosol | 2.6.1.62 | g.241237.CDS.3024 or g.241237.CDS.1762 | -
dethiobiotin synthase | ATP + CO2 + 7,8-Diaminononanoate → ADP + Dethiobiotin + 3 H+ + phosphate | cytosol | 6.3.3.3 | g.241237.CDS.1237 | -
Biotin synthase | S-Adenosyl-L-methionine + Dethiobiotin + Sulfur → Biotin + 5-Deoxyadenosine + H+ + L-methionine | cytosol | 2.8.1.6 | g.241237.CDS.2900 | -
biotin-[acetyl-CoA-carboxylase] ligase, irreversible | Biotinyl-5-AMP + Diphosphate → ATP + Biotin + H+ | cytosol | - | g.241237.CDS.2730 | -
biotin-carboxyl-carrier-protein:carbon-dioxide ligase (ADP-forming) | Holocarboxylase (biotin covalent bound to Lys residue of apoC) + ATP + Bicarbonate → ADP + Carboxybiotin-carboxyl-carrier protein + H+ + phosphate | cytosol | - | g.241237.CDS.2730 and g.241237.CDS.2730 and g.241237.CDS.2012 and g.241237.CDS.2000 | -